Pyruvate metabolism in Rickettsia typhi str. TH1527
Subsystem of 1003201.3 (emmamglass/PATHGENN), a genome-scale metabolic model of Rickettsia typhi str. TH1527. It holds 3 reactions and 4 genes.
The model file names no subsystems; reactions are grouped by the subsystem or pathway that their identifiers have in BiGG, VMH, KEGG or MetaCyc, so a group may be only a fragment of its pathway.
The model names genes by KEGG entries, such as rty:RT0361. These are probably homologs, not this organism's own genes.

1. Malate Dehydrogenase (Oxaloacetate Decarboxylating) (Nadp+) (rxn27983_c), EC 1.1.1.40
   NADP + L-Malate <-> NADPH + CO2 + Pyruvate  (cytosol)
   Genes: rty:RT0361

2. Ppdk (rxn20655_c), EC 2.7.9.1
   ATP + Phosphate + Pyruvate -> PPi + AMP + Phosphoenolpyruvate + 2 H+  (cytosol)
   Genes: rty:RT0478

3. Glyoxalase Ii (rxn33079_c), EC 3.1.2.6
   (R)-S-Lactoylglutathione + H2O <-> GSH + D-Lactate + H+  (cytosol)
   Genes: haxi:HAALTHF_35130n or csha:EG350_05940